Nucleotide Salvage Pathway in Homo sapiens
Subsystem of Recon3D_consistent (saracardoso/Metabolic_Models), a genome-scale metabolic model of Homo sapiens. It holds 88 reactions and 102 genes.
The model file names no subsystems; reactions are grouped by the subsystem or pathway that their identifiers have in BiGG, VMH, KEGG or MetaCyc, so a group may be only a fragment of its pathway.

- AMP + GTP <-> ADP + GDP in the cytosol. Adentylate kinase (GTP) (EC 2.7.4.10, 2.7.4.4), encoded by AK5 or AK5.
- ADP + H2O -> AMP + H+ + Phosphate in the cytosol. Nucleoside diphosphatase  ADP (EC 3.6.1.5, 3.1.3.2, 3.6.1.9, 3.6.1.53, 3.6.1.15), encoded by ENTPD1 or ENTPD3 or ENTPD8.
- GTP + H2O -> GMP + H+ + Diphosphate in the cytosol. Nucleoside triphosphate pyrophosphorylase (gtp) (EC 3.6.1.8, 3.6.1.-, 3.6.1.9), encoded by ITPA.
- ATP + GMP <-> ADP + GDP in the cytosol. Guanylate kinase (GMP:ATP) (EC 2.7.4.8), encoded by GUK1.
- GMP + H2O -> Guanosine + Phosphate in the cytosol. 5'-nucleotidase (GMP) (EC 3.1.3.5), encoded by NT5C2 or NT5C1A or NT5C3A or NT5E or NT5C1B.
- Guanosine + Phosphate <-> Guanine + Alpha-D-Ribose 1-phosphate in the cytosol. Purine-nucleoside phosphorylase (Guanosine) (EC 2.4.2.15, 2.4.2.1), encoded by PNP.
- Guanine + 5-Phospho-alpha-D-ribose 1-diphosphate -> GMP + Diphosphate in the cytosol. Guanine phosphoribosyltransferase (EC 2.4.2.8, 2.4.2.7, 2.4.2.22), encoded by HPRT1.
- Deoxyguanosine + Phosphate <-> 2-Deoxy-D-ribose 1-phosphate + Guanine in the cytosol. Purine-nucleoside phosphorylase (Deoxyguanosine) (EC 2.4.2.1, 2.4.2.4), encoded by PNP.
- Deoxyuridine + Phosphate <-> 2-Deoxy-D-ribose 1-phosphate + Uracil in the cytosol. Deoxyuridine phosphorylase (EC 2.4.2.3, 2.4.2.1, 2.4.2.4, 2.4.2.2), encoded by PNP or UPP2.
- Deoxyinosine + Phosphate <-> 2-Deoxy-D-ribose 1-phosphate + Hypoxanthine in the cytosol. Purine-nucleoside phosphorylase (Deoxyinosine) (EC 2.4.2.1, 2.4.2.4), encoded by PNP.
- Deoxyadenosine + Phosphate <-> 2-Deoxy-D-ribose 1-phosphate + Adenine in the cytosol. Purine-nucleoside phosphorylase (Deoxyadenosine) (EC 2.4.2.1), encoded by PNP.
- Phosphate + Thymidine <-> 2-Deoxy-D-ribose 1-phosphate + Thymine in the cytosol. Thymidine phosphorylase (EC 2.4.2.4, 2.4.2.2), encoded by TYMP.
- Adenosine + Phosphate <-> Adenine + Alpha-D-Ribose 1-phosphate in the cytosol. Purine-nucleoside phosphorylase (Adenosine) (EC 2.4.2.1), encoded by PNP.
- Adenine + H2O + H+ -> Hypoxanthine + Ammonium in the cytosol. Adenine deaminase (EC 3.5.4.2), no gene assigned.
- H2O + Hypoxanthine + Nicotinamide adenine dinucleotide <-> H+ + Nicotinamide adenine dinucleotide - reduced + Xanthine in the cytosol. Hypoxanthine dehydrogenase (EC 1.17.1.4), encoded by XDH.
- Phosphate + Xanthosine <-> Alpha-D-Ribose 1-phosphate + Xanthine in the cytosol. Purine-nucleoside phosphorylase (Xanthosine) (EC 2.4.2.1, 2.4.2.-), encoded by PNP.
- Phosphate + Uridine <-> Alpha-D-Ribose 1-phosphate + Uracil in the cytosol. Pyrimidine-nucleoside phosphorylase (uracil) (EC 2.4.2.3, 2.4.2.2), encoded by UPP1 or UPP2 or UPP1.
- Inosine + Phosphate <-> Hypoxanthine + Alpha-D-Ribose 1-phosphate in the cytosol. Purine-nucleoside phosphorylase (Inosine) (EC 2.4.2.15, 2.4.2.1), encoded by PNP.
- Hypoxanthine + 5-Phospho-alpha-D-ribose 1-diphosphate -> IMP + Diphosphate in the cytosol. Hypoxanthine phosphoribosyltransferase (Hypoxanthine) (EC 2.4.2.8), encoded by HPRT1.
- H2O + IMP -> Inosine + Phosphate in the cytosol. 5'-nucleotidase (IMP) (EC 3.1.3.5, 3.1.3.99), encoded by NT5C2 or NT5C1B or NT5C1B or NT5C1A or NT5C3A or NT5E.
- ATP + Inosine -> ADP + H+ + IMP in the cytosol. Insosine kinase (EC 2.7.1.73), no gene assigned.
- 5-Phospho-alpha-D-ribose 1-diphosphate + Uracil -> Diphosphate + UMP in the cytosol. Uracil phosphoribosyltransferase (EC 2.4.2.9), encoded by UPRT.
- H2O + UMP -> Phosphate + Uridine in the cytosol. 5'-nucleotidase (UMP) (EC 3.1.3.5), encoded by NT5C3A.
- GTP + Uridine -> GDP + H+ + UMP in the cytosol. Uridine kinase (GTP:Uridine) (EC 2.7.1.48), encoded by UCK1 or UCK2 or UCKL1.
- ATP + UMP <-> ADP + UDP in the cytosol. UMP kinase (EC 2.7.4.4, 2.7.4.22, 2.7.4.14), encoded by CMPK1.
- ATP + Uridine -> ADP + H+ + UMP in the cytosol. Uridine kinase  ATPUridine (EC 2.7.1.48, 2.7.1.213), encoded by UCK2 or UCK1 or UCKL1.
- 5-Phospho-alpha-D-ribose 1-diphosphate + Xanthine -> Diphosphate + Xanthosine 5'-phosphate in the cytosol. Xanthine phosphoribosyltransferase (EC 2.4.2.8, 2.4.2.22), no gene assigned.
- H2O + Xanthosine 5'-phosphate -> Phosphate + Xanthosine in the cytosol. 5'-nucleotidase (XMP) (EC 3.1.3.5), encoded by NT5C2 or NT5C or NT5C1B or NT5C1B or NT5C1A or NT5C3A or NT5E.
- H2O + Nicotinamide adenine dinucleotide + Xanthine -> H+ + Nicotinamide adenine dinucleotide - reduced + Urate in the cytosol. Xanthine dehydrogenase (EC 1.17.1.4), encoded by XDH.
- Adenine + 5-Phospho-alpha-D-ribose 1-diphosphate -> AMP + Diphosphate in the cytosol. Adenine phosphoribosyltransferase (EC 2.4.2.8, 2.4.2.7), encoded by APRT.
- Guanine + H2O + H+ -> Ammonium + Xanthine in the cytosol. Guanine deaminase (EC 3.5.4.3), encoded by GDA.
- H+ + Phosphoenolpyruvate + UDP -> Pyruvate + UTP in the cytosol. Pyruvate kinase(2) (EC 2.7.1.40), encoded by PKLR.
- DTDP + H+ + Phosphoenolpyruvate <-> DTTP + Pyruvate in the cytosol. RE2954, encoded by PKM.
- ATP + DTDP <-> ADP + DTTP in the cytosol. Nucleoside-diphosphate kinase (ATP:dTDP) (EC 2.7.4.6), encoded by NME3 or (NME2 and NME1) or NME6 or NME7 or NME7 or (NME2 and NME1).
- ATP + UDP <-> ADP + UTP in the cytosol. Nucleoside-diphosphate kinase (ATP:UDP) (EC 2.7.4.6), encoded by NME3 or (NME2 and NME1) or NME6 or NME7 or NME7 or (NME2 and NME1).
- Reduced thioredoxin + UTP <-> DUTP + H2O + Oxidized thioredoxin in the cytosol. Ribonucleoside triphosphate reductase  UTP (EC 1.17.4.2), encoded by RRM2B and RRM1 and RRM2.
- DUTP + H2O -> DUMP + H+ + Diphosphate in the cytosol. DUTP diphosphatase (EC 3.6.1.-, 3.6.1.23, 3.6.1.9), no gene assigned.
- ATP + DUMP <-> ADP + DUDP in the cytosol. Uridylate kinase (dUMP) (EC 2.7.4.13, 2.7.4.4, 2.7.4.9), no gene assigned.
- ATP + DUDP <-> ADP + DUTP in the cytosol. Nucleoside-diphosphate kinase (ATP:dUDP) (EC 2.7.4.6), encoded by NME3 or (NME2 and NME1) or NME6 or NME7 or NME7 or (NME2 and NME1).
- DUMP + 5,10-Methylenetetrahydrofolate -> 7,8-Dihydrofolate + DTMP in the cytosol. Thymidylate synthase (EC 2.1.1.45), encoded by TYMS.
- ATP + DTMP -> ADP + DTDP in the cytosol. DTMP kinase (EC 2.7.4.13, 2.7.4.12, 2.7.4.9), encoded by DTYMK.
- DTMP + H2O -> Phosphate + Thymidine in the cytosol. 5'-nucleotidase (dTMP) (EC 3.1.3.35, 3.1.3.89, 3.1.3.5), encoded by NT5C or NT5C2 or NT5C1A or NT5C3A or NT5E or NT5C1B.
- ATP + Thymidine -> ADP + DTMP + H+ in the cytosol. Thymidine kinase (ATP:thymidine) (EC 2.7.1.145, 2.7.1.21), encoded by TK2 or TK1.
- DUMP + H2O -> Deoxyuridine + Phosphate in the cytosol. 5'-nucleotidase (dUMP) (EC 3.1.3.5, 3.1.3.89), encoded by NT5C or NT5C3A.
- ATP + Deoxyuridine -> ADP + DUMP + H+ in the cytosol. Deoxyuridine kinase (ATP:Deoxyuridine) (EC 2.7.1.145, 2.7.1.21), encoded by TK1 or TK2.
- DATP + H2O + Oxidized thioredoxin -> ATP + Reduced thioredoxin in the cytosol. Ribonucleoside triphosphate reductase  ATP (EC 1.17.4.2), encoded by RRM2B and RRM1 and RRM2.
- GTP + Reduced thioredoxin <-> DGTP + H2O + Oxidized thioredoxin in the cytosol. Ribonucleoside triphosphate reductase  GTP (EC 1.17.4.2), encoded by RRM2B and RRM1 and RRM2.
- ATP + DGDP <-> ADP + DGTP in the cytosol. Nucleoside-diphosphate kinase (ATP:dGDP) (EC 2.7.4.6), encoded by NME3 or (NME2 and NME1) or NME6 or NME7 or NME7 or (NME2 and NME1).
- CTP + Reduced thioredoxin <-> DCTP + H2O + Oxidized thioredoxin in the cytosol. Ribonucleoside triphosphate reductase  CTP (EC 1.17.4.2), encoded by RRM2B and RRM1 and RRM2.
- DCTP + H2O + H+ -> DUTP + Ammonium in the cytosol. DCTP deaminase (EC 3.5.4.13), no gene assigned.
- ATP + DCDP <-> ADP + DCTP in the cytosol. Nucleoside-diphosphate kinase (ATP:dCDP) (EC 2.7.4.6), encoded by NME3 or (NME2 and NME1) or NME6 or NME7 or NME7 or (NME2 and NME1).
- GDP + Reduced thioredoxin -> DGDP + H2O + Oxidized thioredoxin in the cytosol. Ribonucleoside-diphosphate reductase (GDP) (EC 1.17.4.1), encoded by (RRM1 and RRM2) or RRM2B.
- ATP + DGMP <-> ADP + DGDP in the cytosol. Deoxyguanylate kinase (dGMP:ATP) (EC 2.7.4.13, 2.7.4.12, 2.7.4.8), encoded by GUK1.
- CDP + Reduced thioredoxin -> DCDP + H2O + Oxidized thioredoxin in the cytosol. Ribonucleoside-diphosphate reductase (CDP) (EC 1.17.4.1), encoded by (RRM1 and RRM2) or RRM2B.
- ATP + DCMP <-> ADP + DCDP in the cytosol. Cytidylate kinase (dCMP) (EC 2.7.4.13, 2.7.4.14, 2.7.4.25), encoded by CMPK1.
- Reduced thioredoxin + UDP -> DUDP + H2O + Oxidized thioredoxin in the cytosol. Ribonucleoside-diphosphate reductase (UDP) (EC 1.17.4.1), encoded by (RRM1 and RRM2) or RRM2B.
- ADP + Reduced thioredoxin -> DADP + H2O + Oxidized thioredoxin in the cytosol. Ribonucleoside-diphosphate reductase (ADP) (EC 1.17.4.1), encoded by (RRM1 and RRM2) or RRM2B.
- ATP + DAMP <-> ADP + DADP in the cytosol. Deoxyadenylate kinase (EC 2.7.4.11, 2.7.4.13, 2.7.4.3), encoded by AK2 or AK1 or AK7 or AK5 or AK4 or 100507855_AT1.
- ATP + DADP <-> ADP + DATP in the cytosol. Nucleoside-diphosphate kinase (ATP:dADP) (EC 2.7.4.6), encoded by NME3 or (NME2 and NME1) or NME6 or NME7 or NME7 or (NME2 and NME1).
- ATP + H+ + Nicotinate D-ribonucleotide -> Deamino-NAD+ + Diphosphate in the cytosol. Nicotinate-nucleotide adenylyltransferase (EC 2.7.7.18, 2.7.7.1), encoded by NMNAT3 or NMNAT2 or NMNAT2 or NMNAT1.
- Cytosine + H2O + H+ -> Ammonium + Uracil in the cytosol. Cytosine deaminase (EC 3.5.4.1), no gene assigned.
- ATP + CMP <-> ADP + CDP in the cytosol. Cytidylate kinase (CMP) (EC 2.7.4.25, 2.7.4.14), encoded by CMPK1.
- ATP + CDP <-> ADP + CTP in the cytosol. Nucleoside-diphosphate kinase (ATP:CDP) (EC 2.7.4.6), encoded by NME3 or (NME2 and NME1) or NME6 or NME7 or NME7 or (NME2 and NME1).
- CDP + H+ + Phosphoenolpyruvate -> CTP + Pyruvate in the cytosol. Pyruvate kinase(4) (EC 2.7.1.40), encoded by PKLR.
- ATP -> CAMP + Diphosphate in the cytosol. Adenylate cyclase (EC 4.6.1.1), encoded by ADCY6 or ADCY10 or ADCY3 or ADCY6 or ADCY8 or ADCY2 or ADCY7 or ADCY1 or ADCY4 or ADCY9 or ADCY5.
- CAMP + H2O -> AMP + H+ in the cytosol. 3',5'-cyclic-nucleotide phosphodiesterase (EC 3.1.4.53, 3.1.4.17), encoded by PDE3A or PDE4B or PDE8A or PDE1B or PDE7A or PDE4C or PDE7A or PDE1C or PDE4D or PDE1A or PDE3B or PDE8A or PDE10A or PDE8A or PDE3B or PDE4A or PDE2A or PDE1A or PDE8A or PDE8A or PDE7B or PDE11A or PDE8B.
- DCMP + H2O -> Deoxycytidine + Phosphate in the cytosol. 5'-nucleotidase (dCMP) (EC 3.1.3.5, 3.1.3.89), encoded by NT5C1B or NT5C or NT5C1B or GUCA1A or NT5C1A or NT5C3A or NT5E.
- Deoxycytidine + H2O + H+ -> Deoxyuridine + Ammonium in the cytosol. Deoxycytidine deaminase (EC 3.5.4.5), encoded by CDA or AICDA.
- ATP + GDP <-> ADP + GTP in the cytosol. Nucleoside-diphosphate kinase (ATP:GDP) (EC 2.7.4.6), encoded by NME3 or (NME2 and NME1) or NME6 or NME7 or NME7 or (NME2 and NME1).
- CMP + H2O -> Cytidine + Phosphate in the cytosol. 5'-nucleotidase (CMP) (EC 3.1.3.5, 3.1.3.91), encoded by NT5C3A or NT5C2 or NT5C1A or NT5C or NT5E or NT5C1B.
- Cytidine + H2O + H+ -> Ammonium + Uridine in the cytosol. Cytidine deaminase (EC 3.5.4.5), encoded by CDA or AICDA.
- ATP + Cytidine -> ADP + CMP + H+ in the cytosol. ATP:cytidine 5'-phosphotransferase (EC 2.7.1.48, 2.7.1.213), encoded by UCK2 or UCK1.
- Cytidine + GTP -> CMP + GDP + H+ in the cytosol. Cytidine kinase (GTP) (EC 2.7.1.48, 2.7.1.213), encoded by FAM20B or FN3KRP or NOL9 or FN3K or FGGY.
- DAMP + H2O -> Deoxyadenosine + Phosphate in the cytosol. 5'-nucleotidase (dAMP) (EC 3.1.3.5, 3.1.3.89), encoded by NT5C2 or NT5C or NT5C1B or NT5C1B or NT5C1A or NT5C3A or NT5E.
- Deoxyadenosine + H2O + H+ -> Deoxyinosine + Ammonium in the cytosol. Deoxyadenosine deaminase (EC 3.5.4.4), encoded by ADA.
- AMP + H2O -> Adenosine + Phosphate in the cytosol. 5'-nucleotidase (AMP) (EC 3.1.3.5), encoded by NT5C2 or NT5C1B or NT5C1B or NT5C or NT5C1A or NT5C3A.
- Adenosine + ATP -> ADP + AMP + H+ in the cytosol. Adenosine kinase (EC 2.7.1.74, 2.7.1.20), encoded by ADK or ADK.
- Adenosine + H2O + H+ -> Inosine + Ammonium in the cytosol. Adenosine deaminase (EC 3.5.4.4), encoded by ADA.
- DGMP + H2O -> Deoxyguanosine + Phosphate in the cytosol. 5'-nucleotidase (dGMP) (EC 3.1.3.5, 3.1.3.89), encoded by NT5C2 or NT5C or NT5C1B or NT5C1B or NT5C1A or NT5C3A or NT5E.
- ADPribose + H2O -> AMP + 2 H+ + Alpha-D-Ribose 5-phosphate in the cytosol. ADPribose diphosphatase (EC 3.6.1.13), encoded by NUDT5.
- GTP -> 3',5'-Cyclic GMP + Diphosphate in the cytosol. Guanylate cyclase (EC 4.6.1.2, 4.6.1.1), encoded by (GUCY1A2 and GUCY1B1) or NPR2 or (GUCY1A1 and GUCY1B2) or GUCY2F or NPR2 or GUCY2C or NPR1 or (GUCY1A2 and GUCY1B2) or GUCY2D or (GUCY1A1 and GUCY1B1).
- 3',5'-Cyclic GMP + H2O -> GMP + H+ in the cytosol. 3',5'-cyclic-nucleotide phosphodiesterase (EC 3.1.4.35, 3.1.4.17), encoded by PDE3A or PDE6C or PDE9A or PDE11A or PDE9A or PDE1A or PDE9A or PDE9A or PDE5A or PDE10A or PDE9A or (PDE6A and PDE6B and PDE6H) or PDE3B or PDE9A or PDE9A or PDE1C or PDE1A or PDE2A or PDE9A or PDE1B or PDE9A or PDE9A or PDE9A or PDE5A or PDE9A or PDE9A or PDE9A or PDE9A or PDE3B or PDE5A or PDE9A or (PDE6A and PDE6C and PDE6B and PDE6D and PDE6G) or PDE9A.
- DITP(4-) + H2O -> DIMP C10H12N4O7P + H+ + Diphosphate in the cytosol. Nucleoside triphosphate pyrophosphorylase (ditp) (EC 3.6.1.66, 3.6.1.-), encoded by ITPA or ITPA.
- DIMP C10H12N4O7P + H2O -> Deoxyinosine + Phosphate in the cytosol. 5'-nucleotidase (dIMP), encoded by NT5C or PHEX.
- H2O + ITP -> H+ + IMP + Diphosphate in the cytosol. Nucleoside triphosphate pyrophosphorylase (itp) (EC 3.6.1.8, 3.6.1.-, 3.6.1.9), encoded by ITPA or ITPA.
- GDP + H+ + Phosphoenolpyruvate -> GTP + Pyruvate in the cytosol. Pyruvate kinase(3) (EC 2.7.1.40), encoded by PKLR.
- 5,6-dihydrouracil + Nicotinamide adenine dinucleotide -> H+ + Nicotinamide adenine dinucleotide - reduced + Uracil in the cytosol. Dihydrouracil dehydrogenase (NAD) (EC 1.3.1.1), no gene assigned.
- AMP + ATP <-> 2 ADP in the cytosol. Adenylate kinase (EC 2.7.4.3), encoded by AK7 or AK1 or AK5 or AK5 or AK2.